S1SBMLmodel (MolecularBioinformatics/NAD-GSMM): Boundary conditions - alternative fuels
Organism: Homo sapiens
5 reactions.

reaction | equation | compartment | EC | gene rule | PMID
BUTt2r: BUTt2r Butyrate transport via proton symport, reversible | ⇌ Butanoic acid + H | unknownCompartment1 | - | - | -
Boundary reactions, unknownCompartment1, closed by default: Ethanol; Creatine; Phosphocreatine.
Boundary reactions, unknownCompartment1, both ways: Glycerol.